Arachidonic acid metabolism in Pantoea sp. (strain At-9b)
Subsystem of Path2Models BMID000000141128, a genome-scale metabolic model of Pantoea sp. (strain At-9b). It holds 5 reactions and 11 genes.
The model assigns no subsystems; reactions are grouped by the KEGG pathway of their KEGG reaction, so a group may be only a fragment of its pathway. Arrows are two-way because the pipeline did not curate directions.

- 15(S)-HPETE(1-) + 2 glutathione <-> glutathione disulfide(2-) + H2O + 15(S)-HETE(1-) in the intracellular. Glutathione: 15-HPETE oxidoreductase (EC 1.11.1.9), encoded by Pat9b_1653 or Pat9b_4637.
- 2 glutathione + 5(S)-HPTE <-> glutathione disulfide(2-) + H2O + 5-hydroxy-6E,8Z,11Z,14Z-icosatetraenoate in the intracellular. Glutathione: 5-HPETE oxidoreductase (EC 1.11.1.9), encoded by Pat9b_1653 or Pat9b_4637.
- arachidonate + 1-acylglycerophosphocholine <-> a 1,2-diacyl-sn-glycero-3-phosphocholine + H2O in the intracellular. Phosphatidylcholine 2-acylhydrolase (EC 3.1.1.4), encoded by Pat9b_0168.
- H(+) + an L-amino acid + leukotriene C4 <-> 5-L-glutamyl amino acid + leukotriene D4 in the intracellular. (5-Glutamyl)-peptide:amino-acid 5-glutamyltransferase (EC 2.3.2.2), encoded by Pat9b_0089 or Pat9b_0272 or Pat9b_0797 or MetaCyc_GI0L_291_MONOMER or MetaCyc_GI0L_90_MONOMER or MetaCyc_GI0L_830_MONOMER.
- H2O + leukotriene D4 <-> leukotriene E4(1-) + glycine in the intracellular. R05055 (EC 2.3.2.-, 2.3.2.2, 3.4.13.19, 3.4.14.6), encoded by MetaCyc_GI0L_1840_MONOMER or MetaCyc_GI0L_3899_MONOMER.

Genes: Pat9b_1653, Pat9b_4637, Pat9b_0168, Pat9b_0089, Pat9b_0272, Pat9b_0797, MetaCyc_GI0L_291_MONOMER, MetaCyc_GI0L_90_MONOMER, MetaCyc_GI0L_830_MONOMER, MetaCyc_GI0L_1840_MONOMER, MetaCyc_GI0L_3899_MONOMER